AGORA2 Staphylococcus aureus subsp aureus D139: Citric acid cycle
Organism: Staphylococcus aureus subsp aureus D139
24 reactions and 21 genes.

1. aconitase (half-reaction A, Citrate hydro-lyase) (ACONTa), EC 4.2.1.3
   Citrate <=> cis-Aconitate + H2O  (cytosol)
   Genes: unknown gene and SATG_RS09815

2. aconitase (half-reaction B, Isocitrate hydro-lyase) (ACONTb), EC 4.2.1.3
   cis-Aconitate + H2O <=> Isocitrate  (cytosol)
   Genes: SATG_RS09815 and unknown gene

3. isocitrate dehydrogenase NAD irreversible (ICDHxi)
   Isocitrate + NAD+ => 2-Oxoglutarate + CO2 + NADH  (cytosol)

4. 2-oxoglutarate synthase (rev) (OOR2r), EC 1.2.7.3
   CO2 + Reduced ferredoxin + Succinyl-CoA <=> 2-Oxoglutarate + CoA + Oxidized ferredoxin + H+  (cytosol)
   Genes: 585152.3.1259_15.peg

5. 2-oxoglutarate dehydrogenase (r0163c), EC 1.2.4.2
   2-Oxoglutarate + H+ + Thiamine diphosphate => 3-Carboxy-1-hydroxypropyl-ThPP + CO2  (cytosol)
   Genes: 585152.3.1393_12.peg or 585152.3.1394_11.peg

6. 3-Carboxy-1-hydroxypropyl-ThPP:lipoamide (3CARLPDH), EC 1.2.4.2
   3-Carboxy-1-hydroxypropyl-ThPP + lipoamide <=> S-Succinyldihydrolipoamide + Thiamine diphosphate  (cytosol)
   Genes: 585152.3.1393_12.peg or 585152.3.1394_11.peg

7. Isocitrate Dehydrogenase (NADP) (ICDHy), EC 1.1.1.42
   Isocitrate + NADP+ => 2-Oxoglutarate + CO2 + NADPH  (cytosol)
   Genes: 585152.3.1685_7.peg

8. Oxaloacetate synthase, reversible (OAASr), EC 2.3.3.1, 2.3.3.3, 4.1.3.7
   Citrate + CoA + H+ <=> Acetyl-CoA + H2O + Oxaloacetate  (cytosol)
   Genes: 585152.3.1686.peg

9. Malate Dehydrogenase (MDH), EC 1.1.1.299, 1.1.1.37
   L-malate + NAD+ <=> H+ + NADH + Oxaloacetate  (cytosol)
   Genes: 585152.3.2595_38.peg

10. phosphoenolpyruvate carboxykinase (PPCK), EC 4.1.1.49
   ATP + Oxaloacetate => ADP + CO2 + Phosphoenolpyruvate  (cytosol)
   Genes: 585152.3.1129_20.peg

11. succinate dehyrdogenase (SUCD4), EC 1.3.99.1
   FADH2 + Ubiquinone-8 <=> FAD + Ubiquinol-8  (cytosol)
   Genes: (SATG_RS08755 and SATG_RS08760) or SATG_RS08750

12. fumarate reductase (FRD2), EC 1.3.99.1
   Fumarate + Menaquinol 8 => Menaquinone 8 + Succinate  (cytosol)
   Genes: SATG_RS08755 or (SATG_RS08750 and unknown genes or (SATG_RS08760 and SATG_RS08755)

13. Malate dehydrogenase (menaquinone 8 as acceptor) (MDH3), EC 1.1.5.4
   L-malate + Menaquinone 8 => Menaquinol 8 + Oxaloacetate  (cytosol)
   Genes: 585152.3.2346_40.peg

14. succinate dehydrogenase (irreversible) (menaquinone8) (SUCDimq)
   Menaquinone 8 + Succinate => Fumarate + Menaquinol 8  (cytosol)
   Genes: 585152.3.997_32.peg or 585152.3.998_27.peg or 585152.3.999_28.peg

15. fumarate reductase (FRD3), EC 1.3.99.1
   2-Demethylmenaquinol 8 + Fumarate => 2-Demethylmenaquinone 8 + Succinate  (cytosol)
   Genes: SATG_RS08755 or (SATG_RS08750 and unknown genes or (SATG_RS08760 and SATG_RS08755)

16. succinate dehydrogenase (SUCD1), EC 1.3.5.2
   FAD + Succinate <=> FADH2 + Fumarate  (cytosol)
   Genes: SATG_RS08750 and SATG_RS08760 and SATG_RS08755

17. fumarate reductase (FRD7), EC 1.3.99.1
   Fumarate + Ubiquinol-8 => Ubiquinone-8 + Succinate  (cytosol)

18. succinate dehydrogenase (irreversible) (SUCDi), EC 1.3.5.2
   Ubiquinone-8 + Succinate => Fumarate + Ubiquinol-8  (cytosol)
   Genes: 585152.3.997_32.peg or 585152.3.998_27.peg or 585152.3.999_28.peg

19. Fumarase (FUM), EC 4.2.1.2
   Fumarate + H2O <=> L-malate  (cytosol)
   Genes: 585152.3.1206_36.peg

20. (S)-Malate:FAD oxidoreductase, irreversible (MALFADOi)
   FAD + L-malate => FADH2 + Oxaloacetate  (cytosol)
   Genes: SATG_RS15710 or SATG_RS16985

21. Malate dehydrogenase (ubiquinone 8 as acceptor) (MDH2), EC 1.1.5.4
   L-malate + Ubiquinone-8 => Oxaloacetate + Ubiquinol-8  (cytosol)
   Genes: 585152.3.2346_40.peg

22. malic enzyme (NAD) (ME1), EC 1.1.1.38
   L-malate + NAD+ => CO2 + NADH + Pyruvate  (cytosol)
   Genes: SATG_RS07295

23. succinyl-CoA synthetase (ADP-forming) (SUCOAS), EC 6.2.1.5
   ATP + CoA + Succinate <=> ADP + phosphate + Succinyl-CoA  (cytosol)
   Genes: 585152.3.1097_21.peg or 585152.3.1098_20.peg

24. succinyl-CoA:enzyme N6-(dihydrolipoyl)lysine S-succinyltransferase, irreversible (r0556ci)
   dihydrolipoamide + Succinyl-CoA => S-Succinyldihydrolipoamide + CoA  (cytosol)
   Genes: 585152.3.1393_12.peg or 585152.3.1394_11.peg

Genes: 585152.3.1393_12.peg, 585152.3.1394_11.peg, SATG_RS09815, SATG_RS08755, SATG_RS08750, SATG_RS08760, 585152.3.1206_36.peg, 585152.3.1685_7.peg, SATG_RS15710, SATG_RS16985, 585152.3.2595_38.peg, 585152.3.2346_40.peg, SATG_RS07295, 585152.3.1686.peg, 585152.3.1259_15.peg, 585152.3.1129_20.peg, 585152.3.997_32.peg, 585152.3.998_27.peg, 585152.3.999_28.peg, 585152.3.1097_21.peg, 585152.3.1098_20.peg